# Nicotinate and nicotinamide metabolism - Methanobacterium sp. MZ-A1
KEGG pathway metn00760
Organism: Methanobacterium sp. MZ-A1 (Prokaryotes > Archaea > Methanobacteriota > Methanobacterium)
The steps and any description are KEGG's general ones. This genome's genes are matched to them by orthology.
Class: Metabolism > Metabolism of cofactors and vitamins

NAD biosynthesis, aspartate => quinolinate => NAD (module M00115, partly present)
(1) L-Aspartate => Iminoaspartate. L-Aspartate + NAD+ <=> Iminoaspartate + NADH + H+ (R07410, EC 1.4.1.21). Catalysed by aspartate dehydrogenase: BK008_02555, BK008_07220. Alternatively: L-Aspartate + NADP+ <=> Iminoaspartate + NADPH + H+ (R07407, EC 1.4.1.21). Catalysed by aspartate dehydrogenase: BK008_02555, BK008_07220.
(2) Iminoaspartate => Quinolinate. Quinolinate + 2 H2O + Orthophosphate <=> Iminoaspartate + Glycerone phosphate (R04292, EC 2.5.1.72). Catalysed by quinolinate synthase: BK008_01685.
(3) Quinolinate => Nicotinate D-ribonucleotide. Nicotinate D-ribonucleotide + Diphosphate + CO2 <=> Quinolinate + 5-Phospho-alpha-D-ribose 1-diphosphate (R03348, EC 2.4.2.19). Catalysed by nicotinate-nucleotide pyrophosphorylase (carboxylating): BK008_01195.
(4) Nicotinate D-ribonucleotide <=> Deamino-NAD+. ATP + Nicotinate D-ribonucleotide <=> Diphosphate + Deamino-NAD+ (R03005, EC 2.7.7.1). Catalysed by nicotinamide-nucleotide adenylyltransferase: BK008_11740.
(5) Deamino-NAD+ => NAD+. ATP + Deamino-NAD+ + Ammonia <=> AMP + Diphosphate + NAD+ (R00189, EC 6.3.1.5). Catalysed by NAD+ synthase: BK008_05680.

Further reactions
- Nicotinate D-ribonucleotide <=> Nicotinate. Nicotinate D-ribonucleotide + Diphosphate + ADP + Orthophosphate <=> Nicotinate + 5-Phospho-alpha-D-ribose 1-diphosphate + ATP + H2O + H+ (R01724, EC 6.3.4.21). Catalysed by nicotinate phosphoribosyltransferase: BK008_04225.
- Nicotinate D-ribonucleotide => Nicotinate D-ribonucleoside. Nicotinate D-ribonucleotide + H2O <=> Nicotinate D-ribonucleoside + Orthophosphate (R03346, EC 3.1.3.5). Catalysed by 5'/3'-nucleotidase: BK008_05275.
- Deamino-NAD+ => Nicotinate D-ribonucleotide. Deamino-NAD+ + H2O <=> AMP + Nicotinate D-ribonucleotide (R03004, EC 3.6.1.22). Catalysed by NAD+ diphosphatase: BK008_10850.
- NAD+ => Nicotinamide D-ribonucleotide. NAD+ + H2O <=> AMP + Nicotinamide D-ribonucleotide (R00103, EC 3.6.1.22). Catalysed by NAD+ diphosphatase: BK008_10850.
- Nicotinamide D-ribonucleotide <=> NAD+. ATP + Nicotinamide D-ribonucleotide <=> Diphosphate + NAD+ (R00137, EC 2.7.7.1). Catalysed by nicotinamide-nucleotide adenylyltransferase: BK008_11740.
- NAD+ => NADP+. ATP + NAD+ <=> ADP + NADP+ (R00104, EC 2.7.1.23). Catalysed by NAD+ kinase: BK008_07605.
- Nicotinamide D-ribonucleotide => Nicotinamide-beta-riboside. Nicotinamide D-ribonucleotide + H2O <=> Nicotinamide-beta-riboside + Orthophosphate (R02323, EC 3.1.3.5). Catalysed by 5'/3'-nucleotidase: BK008_05275.
